Purine metabolism in an organism or community that the file does not name
Subsystem of SRR9206197.asm1 (Gibbons-Lab/2021_microbiome_course_data), a genome-scale metabolic model of an organism or community that the file does not name. It holds 11 reactions and 7 genes.
The model file names no subsystems; reactions are grouped by the subsystem or pathway that their identifiers have in BiGG, VMH, KEGG or MetaCyc, so a group may be only a fragment of its pathway.

1. DGTP:pyruvate 2-O-phosphotransferase, cytosol, EC 2.7.1.40
   DGDP + H+ + Phosphoenolpyruvate => DGTP + Pyruvate  (cytosol)
   Genes: k141_109_83

2. ANTDR
   ATP + Reduced FMN => DATP + FMN C17H19N4O9P + H2O  (cytosol)
   Genes: k141_162_39

3. AP3S
   ADP + ATP + 4 H+ => P1,P3-Bis(5-adenosyl) triphosphate + Diphosphate  (cytosol)
   Genes: k141_162_286

4. TPHAP
   H2O + P1,P3-Bis(5-adenosyl) triphosphate => ADP + AMP + 5 H+  (cytosol)

5. ATAH_1
   Allantoate + H2O <=> (-)-Ureidoglycolate + Urea  (cytosol)

6. Deoxyguanosine kinase, EC 2.7.1.113, 2.7.1.145, 2.7.1.74
   ATP + Deoxyguanosine => ADP + DGMP + H+  (cytosol)
   Genes: k141_162_125

7. GDPDPKE
   ATP + GTP + 6 H+ => AMP + PppGpp  (cytosol)
   Genes: k141_108_116

8. PPGPPDPE
   H2O + PppGpp => GTP + 7 H+ + Diphosphate  (cytosol)
   Genes: k141_108_116

9. Nucleoside diphosphate kinase  ATPIDP, EC 2.7.4.6
   ATP + IDP <=> ADP + ITP  (cytosol)
   Genes: k141_49_74 or k141_68_91

10. RNTR2_2
   Reduced FMN + GTP => DGTP + FMN C17H19N4O9P + H2O  (cytosol)
   Genes: k141_162_39

11. DATP:pyruvate O2-phosphotransferase Purine metabolism EC:2.7.1.40
   DADP + H+ + Phosphoenolpyruvate => DATP + Pyruvate  (cytosol)
   Genes: k141_109_83

Genes: k141_109_83, k141_162_39, k141_162_286, k141_162_125, k141_108_116, k141_49_74, k141_68_91